One subsystem of ecModel (Yeast-Species-GEMs, ec_yHMPu5000034710_Kluyveromyces_dobzhanskii_GEM), a genome-scale metabolic model of an organism that the file does not name: 930 reactions and 256 genes (part 5 of 6).

- H2O [cell envelope] + phosphatidylcholine (1-18:1, 2-18:1) [cell envelope] + 0.00029869 prot_A0A0A8LBA1 [cytoplasm] -> choline [cell envelope] + H+ [cell envelope] + phosphatidate (1-18:1, 2-18:1) [cell envelope]. PC phospholipase D (1-18:1, 2-18:1), cell envelope (No1), encoded by A0A0A8LBA1_9SACH.
- triglyceride (1-16:0, 2-16:1, 3-16:0) + H2O -> pmet_r_3264 in the lipid particle. TAG lipase (1-16:0, 2-16:1, 3-16:0), lipid particle (arm), encoded by A0A0A8LAC7_9SACH or A0A0A8KYY9_9SACH or A0A0A8KZ20_9SACH or A0A0A8L222_9SACH.
- pmet_r_3264 [lipid particle] + 0.00015579 prot_A0A0A8LAC7 [cytoplasm] -> H+ [lipid particle] + palmitate [lipid particle] + diglyceride (1-16:0, 2-16:1) [lipid particle]. TAG lipase (1-16:0, 2-16:1, 3-16:0), lipid particle (No1), encoded by A0A0A8LAC7_9SACH.
- 0.00015579 prot_A0A0A8KYY9 [cytoplasm] + pmet_r_3264 [lipid particle] -> H+ [lipid particle] + palmitate [lipid particle] + diglyceride (1-16:0, 2-16:1) [lipid particle]. TAG lipase (1-16:0, 2-16:1, 3-16:0), lipid particle (No2), encoded by A0A0A8KYY9_9SACH.
- pmet_r_3264 [lipid particle] + 0.00015579 prot_A0A0A8KZ20 [cytoplasm] -> H+ [lipid particle] + palmitate [lipid particle] + diglyceride (1-16:0, 2-16:1) [lipid particle]. TAG lipase (1-16:0, 2-16:1, 3-16:0), lipid particle (No3), encoded by A0A0A8KZ20_9SACH.
- pmet_r_3264 [lipid particle] + 0.00015579 prot_A0A0A8L222 [cytoplasm] -> H+ [lipid particle] + palmitate [lipid particle] + diglyceride (1-16:0, 2-16:1) [lipid particle]. TAG lipase (1-16:0, 2-16:1, 3-16:0), lipid particle (No4), encoded by A0A0A8L222_9SACH.
- triglyceride (1-16:0, 2-16:1, 3-16:1) + H2O -> pmet_r_3265 in the lipid particle. TAG lipase (1-16:0, 2-16:1, 3-16:1), lipid particle (arm), encoded by A0A0A8LAC7_9SACH or A0A0A8KYY9_9SACH or A0A0A8KZ20_9SACH.
- 0.00015579 prot_A0A0A8LAC7 [cytoplasm] + pmet_r_3265 [lipid particle] -> H+ [lipid particle] + palmitoleate [lipid particle] + diglyceride (1-16:0, 2-16:1) [lipid particle]. TAG lipase (1-16:0, 2-16:1, 3-16:1), lipid particle (No1), encoded by A0A0A8LAC7_9SACH.
- 0.00015579 prot_A0A0A8KYY9 [cytoplasm] + pmet_r_3265 [lipid particle] -> H+ [lipid particle] + palmitoleate [lipid particle] + diglyceride (1-16:0, 2-16:1) [lipid particle]. TAG lipase (1-16:0, 2-16:1, 3-16:1), lipid particle (No2), encoded by A0A0A8KYY9_9SACH.
- 0.00015579 prot_A0A0A8KZ20 [cytoplasm] + pmet_r_3265 [lipid particle] -> H+ [lipid particle] + palmitoleate [lipid particle] + diglyceride (1-16:0, 2-16:1) [lipid particle]. TAG lipase (1-16:0, 2-16:1, 3-16:1), lipid particle (No3), encoded by A0A0A8KZ20_9SACH.
- triglyceride (1-16:0, 2-16:1, 3-18:0) + H2O -> pmet_r_3266 in the lipid particle. TAG lipase (1-16:0, 2-16:1, 3-18:0), lipid particle (arm), encoded by A0A0A8LAC7_9SACH or A0A0A8KYY9_9SACH or A0A0A8KZ20_9SACH.
- 0.00015579 prot_A0A0A8LAC7 [cytoplasm] + pmet_r_3266 [lipid particle] -> H+ [lipid particle] + stearate [lipid particle] + diglyceride (1-16:0, 2-16:1) [lipid particle]. TAG lipase (1-16:0, 2-16:1, 3-18:0), lipid particle (No1), encoded by A0A0A8LAC7_9SACH.
- 0.00015579 prot_A0A0A8KYY9 [cytoplasm] + pmet_r_3266 [lipid particle] -> H+ [lipid particle] + stearate [lipid particle] + diglyceride (1-16:0, 2-16:1) [lipid particle]. TAG lipase (1-16:0, 2-16:1, 3-18:0), lipid particle (No2), encoded by A0A0A8KYY9_9SACH.
- 0.00015579 prot_A0A0A8KZ20 [cytoplasm] + pmet_r_3266 [lipid particle] -> H+ [lipid particle] + stearate [lipid particle] + diglyceride (1-16:0, 2-16:1) [lipid particle]. TAG lipase (1-16:0, 2-16:1, 3-18:0), lipid particle (No3), encoded by A0A0A8KZ20_9SACH.
- triglyceride (1-16:0, 2-16:1, 3-18:1) + H2O -> pmet_r_3267 in the lipid particle. TAG lipase (1-16:0, 2-16:1, 3-18:1), lipid particle (arm), encoded by A0A0A8LAC7_9SACH or A0A0A8KYY9_9SACH or A0A0A8KZ20_9SACH.
- 0.00015579 prot_A0A0A8LAC7 [cytoplasm] + pmet_r_3267 [lipid particle] -> H+ [lipid particle] + oleate [lipid particle] + diglyceride (1-16:0, 2-16:1) [lipid particle]. TAG lipase (1-16:0, 2-16:1, 3-18:1), lipid particle (No1), encoded by A0A0A8LAC7_9SACH.
- 0.00015579 prot_A0A0A8KYY9 [cytoplasm] + pmet_r_3267 [lipid particle] -> H+ [lipid particle] + oleate [lipid particle] + diglyceride (1-16:0, 2-16:1) [lipid particle]. TAG lipase (1-16:0, 2-16:1, 3-18:1), lipid particle (No2), encoded by A0A0A8KYY9_9SACH.
- 0.00015579 prot_A0A0A8KZ20 [cytoplasm] + pmet_r_3267 [lipid particle] -> H+ [lipid particle] + oleate [lipid particle] + diglyceride (1-16:0, 2-16:1) [lipid particle]. TAG lipase (1-16:0, 2-16:1, 3-18:1), lipid particle (No3), encoded by A0A0A8KZ20_9SACH.
- triglyceride (1-16:1, 2-16:1, 3-16:0) + H2O -> pmet_r_3268 in the lipid particle. TAG lipase (1-16:1, 2-16:1, 3-16:0), lipid particle (arm), encoded by A0A0A8LAC7_9SACH or A0A0A8KYY9_9SACH or A0A0A8KZ20_9SACH.
- 0.00015579 prot_A0A0A8LAC7 [cytoplasm] + pmet_r_3268 [lipid particle] -> H+ [lipid particle] + palmitate [lipid particle] + diglyceride (1-16:1, 2-16:1) [lipid particle]. TAG lipase (1-16:1, 2-16:1, 3-16:0), lipid particle (No1), encoded by A0A0A8LAC7_9SACH.
- 0.00015579 prot_A0A0A8KYY9 [cytoplasm] + pmet_r_3268 [lipid particle] -> H+ [lipid particle] + palmitate [lipid particle] + diglyceride (1-16:1, 2-16:1) [lipid particle]. TAG lipase (1-16:1, 2-16:1, 3-16:0), lipid particle (No2), encoded by A0A0A8KYY9_9SACH.
- 0.00015579 prot_A0A0A8KZ20 [cytoplasm] + pmet_r_3268 [lipid particle] -> H+ [lipid particle] + palmitate [lipid particle] + diglyceride (1-16:1, 2-16:1) [lipid particle]. TAG lipase (1-16:1, 2-16:1, 3-16:0), lipid particle (No3), encoded by A0A0A8KZ20_9SACH.
- triglyceride (1-16:1, 2-16:1, 3-16:1) + H2O -> pmet_r_3269 in the lipid particle. TAG lipase (1-16:1, 2-16:1, 3-16:1), lipid particle (arm), encoded by A0A0A8LAC7_9SACH or A0A0A8KYY9_9SACH or A0A0A8KZ20_9SACH.
- 0.00015579 prot_A0A0A8LAC7 [cytoplasm] + pmet_r_3269 [lipid particle] -> H+ [lipid particle] + palmitoleate [lipid particle] + diglyceride (1-16:1, 2-16:1) [lipid particle]. TAG lipase (1-16:1, 2-16:1, 3-16:1), lipid particle (No1), encoded by A0A0A8LAC7_9SACH.
- 0.00015579 prot_A0A0A8KYY9 [cytoplasm] + pmet_r_3269 [lipid particle] -> H+ [lipid particle] + palmitoleate [lipid particle] + diglyceride (1-16:1, 2-16:1) [lipid particle]. TAG lipase (1-16:1, 2-16:1, 3-16:1), lipid particle (No2), encoded by A0A0A8KYY9_9SACH.
- 0.00015579 prot_A0A0A8KZ20 [cytoplasm] + pmet_r_3269 [lipid particle] -> H+ [lipid particle] + palmitoleate [lipid particle] + diglyceride (1-16:1, 2-16:1) [lipid particle]. TAG lipase (1-16:1, 2-16:1, 3-16:1), lipid particle (No3), encoded by A0A0A8KZ20_9SACH.
- triglyceride (1-16:1, 2-16:1, 3-18:0) + H2O -> pmet_r_3270 in the lipid particle. TAG lipase (1-16:1, 2-16:1, 3-18:0), lipid particle (arm), encoded by A0A0A8LAC7_9SACH or A0A0A8KYY9_9SACH or A0A0A8KZ20_9SACH.
- 0.00015579 prot_A0A0A8LAC7 [cytoplasm] + pmet_r_3270 [lipid particle] -> H+ [lipid particle] + stearate [lipid particle] + diglyceride (1-16:1, 2-16:1) [lipid particle]. TAG lipase (1-16:1, 2-16:1, 3-18:0), lipid particle (No1), encoded by A0A0A8LAC7_9SACH.
- 0.00015579 prot_A0A0A8KYY9 [cytoplasm] + pmet_r_3270 [lipid particle] -> H+ [lipid particle] + stearate [lipid particle] + diglyceride (1-16:1, 2-16:1) [lipid particle]. TAG lipase (1-16:1, 2-16:1, 3-18:0), lipid particle (No2), encoded by A0A0A8KYY9_9SACH.
- 0.00015579 prot_A0A0A8KZ20 [cytoplasm] + pmet_r_3270 [lipid particle] -> H+ [lipid particle] + stearate [lipid particle] + diglyceride (1-16:1, 2-16:1) [lipid particle]. TAG lipase (1-16:1, 2-16:1, 3-18:0), lipid particle (No3), encoded by A0A0A8KZ20_9SACH.
- triglyceride (1-16:1, 2-16:1, 3-18:1) + H2O -> pmet_r_3271 in the lipid particle. TAG lipase (1-16:1, 2-16:1, 3-18:1), lipid particle (arm), encoded by A0A0A8LAC7_9SACH or A0A0A8KYY9_9SACH or A0A0A8KZ20_9SACH.
- 0.00015579 prot_A0A0A8LAC7 [cytoplasm] + pmet_r_3271 [lipid particle] -> H+ [lipid particle] + oleate [lipid particle] + diglyceride (1-16:1, 2-16:1) [lipid particle]. TAG lipase (1-16:1, 2-16:1, 3-18:1), lipid particle (No1), encoded by A0A0A8LAC7_9SACH.
- 0.00015579 prot_A0A0A8KYY9 [cytoplasm] + pmet_r_3271 [lipid particle] -> H+ [lipid particle] + oleate [lipid particle] + diglyceride (1-16:1, 2-16:1) [lipid particle]. TAG lipase (1-16:1, 2-16:1, 3-18:1), lipid particle (No2), encoded by A0A0A8KYY9_9SACH.
- 0.00015579 prot_A0A0A8KZ20 [cytoplasm] + pmet_r_3271 [lipid particle] -> H+ [lipid particle] + oleate [lipid particle] + diglyceride (1-16:1, 2-16:1) [lipid particle]. TAG lipase (1-16:1, 2-16:1, 3-18:1), lipid particle (No3), encoded by A0A0A8KZ20_9SACH.
- triglyceride (1-18:0, 2-16:1, 3-16:0) + H2O -> pmet_r_3272 in the lipid particle. TAG lipase (1-18:0, 2-16:1, 3-16:0), lipid particle (arm), encoded by A0A0A8LAC7_9SACH or A0A0A8KYY9_9SACH or A0A0A8KZ20_9SACH.
- 0.00015579 prot_A0A0A8LAC7 [cytoplasm] + pmet_r_3272 [lipid particle] -> H+ [lipid particle] + palmitate [lipid particle] + diglyceride (1-18:0, 2-16:1) [lipid particle]. TAG lipase (1-18:0, 2-16:1, 3-16:0), lipid particle (No1), encoded by A0A0A8LAC7_9SACH.
- 0.00015579 prot_A0A0A8KYY9 [cytoplasm] + pmet_r_3272 [lipid particle] -> H+ [lipid particle] + palmitate [lipid particle] + diglyceride (1-18:0, 2-16:1) [lipid particle]. TAG lipase (1-18:0, 2-16:1, 3-16:0), lipid particle (No2), encoded by A0A0A8KYY9_9SACH.
- 0.00015579 prot_A0A0A8KZ20 [cytoplasm] + pmet_r_3272 [lipid particle] -> H+ [lipid particle] + palmitate [lipid particle] + diglyceride (1-18:0, 2-16:1) [lipid particle]. TAG lipase (1-18:0, 2-16:1, 3-16:0), lipid particle (No3), encoded by A0A0A8KZ20_9SACH.
- triglyceride (1-18:0, 2-16:1, 3-16:1) + H2O -> pmet_r_3273 in the lipid particle. TAG lipase (1-18:0, 2-16:1, 3-16:1), lipid particle (arm), encoded by A0A0A8LAC7_9SACH or A0A0A8KYY9_9SACH or A0A0A8KZ20_9SACH.
- 0.00015579 prot_A0A0A8LAC7 [cytoplasm] + pmet_r_3273 [lipid particle] -> H+ [lipid particle] + palmitoleate [lipid particle] + diglyceride (1-18:0, 2-16:1) [lipid particle]. TAG lipase (1-18:0, 2-16:1, 3-16:1), lipid particle (No1), encoded by A0A0A8LAC7_9SACH.
- 0.00015579 prot_A0A0A8KYY9 [cytoplasm] + pmet_r_3273 [lipid particle] -> H+ [lipid particle] + palmitoleate [lipid particle] + diglyceride (1-18:0, 2-16:1) [lipid particle]. TAG lipase (1-18:0, 2-16:1, 3-16:1), lipid particle (No2), encoded by A0A0A8KYY9_9SACH.
- 0.00015579 prot_A0A0A8KZ20 [cytoplasm] + pmet_r_3273 [lipid particle] -> H+ [lipid particle] + palmitoleate [lipid particle] + diglyceride (1-18:0, 2-16:1) [lipid particle]. TAG lipase (1-18:0, 2-16:1, 3-16:1), lipid particle (No3), encoded by A0A0A8KZ20_9SACH.
- triglyceride (1-18:0, 2-16:1, 3-18:0) + H2O -> pmet_r_3274 in the lipid particle. TAG lipase (1-18:0, 2-16:1, 3-18:0), lipid particle (arm), encoded by A0A0A8LAC7_9SACH or A0A0A8KYY9_9SACH or A0A0A8KZ20_9SACH.
- 0.00015579 prot_A0A0A8LAC7 [cytoplasm] + pmet_r_3274 [lipid particle] -> H+ [lipid particle] + stearate [lipid particle] + diglyceride (1-18:0, 2-16:1) [lipid particle]. TAG lipase (1-18:0, 2-16:1, 3-18:0), lipid particle (No1), encoded by A0A0A8LAC7_9SACH.
- 0.00015579 prot_A0A0A8KYY9 [cytoplasm] + pmet_r_3274 [lipid particle] -> H+ [lipid particle] + stearate [lipid particle] + diglyceride (1-18:0, 2-16:1) [lipid particle]. TAG lipase (1-18:0, 2-16:1, 3-18:0), lipid particle (No2), encoded by A0A0A8KYY9_9SACH.
- 0.00015579 prot_A0A0A8KZ20 [cytoplasm] + pmet_r_3274 [lipid particle] -> H+ [lipid particle] + stearate [lipid particle] + diglyceride (1-18:0, 2-16:1) [lipid particle]. TAG lipase (1-18:0, 2-16:1, 3-18:0), lipid particle (No3), encoded by A0A0A8KZ20_9SACH.
- triglyceride (1-18:0, 2-16:1, 3-18:1) + H2O -> pmet_r_3275 in the lipid particle. TAG lipase (1-18:0, 2-16:1, 3-18:1), lipid particle (arm), encoded by A0A0A8LAC7_9SACH or A0A0A8KYY9_9SACH or A0A0A8KZ20_9SACH.
- 0.00015579 prot_A0A0A8LAC7 [cytoplasm] + pmet_r_3275 [lipid particle] -> H+ [lipid particle] + oleate [lipid particle] + diglyceride (1-18:0, 2-16:1) [lipid particle]. TAG lipase (1-18:0, 2-16:1, 3-18:1), lipid particle (No1), encoded by A0A0A8LAC7_9SACH.
- 0.00015579 prot_A0A0A8KYY9 [cytoplasm] + pmet_r_3275 [lipid particle] -> H+ [lipid particle] + oleate [lipid particle] + diglyceride (1-18:0, 2-16:1) [lipid particle]. TAG lipase (1-18:0, 2-16:1, 3-18:1), lipid particle (No2), encoded by A0A0A8KYY9_9SACH.
- 0.00015579 prot_A0A0A8KZ20 [cytoplasm] + pmet_r_3275 [lipid particle] -> H+ [lipid particle] + oleate [lipid particle] + diglyceride (1-18:0, 2-16:1) [lipid particle]. TAG lipase (1-18:0, 2-16:1, 3-18:1), lipid particle (No3), encoded by A0A0A8KZ20_9SACH.
- triglyceride (1-18:1, 2-16:1, 3-16:0) + H2O -> pmet_r_3276 in the lipid particle. TAG lipase (1-18:1, 2-16:1, 3-16:0), lipid particle (arm), encoded by A0A0A8LAC7_9SACH or A0A0A8KYY9_9SACH or A0A0A8KZ20_9SACH.
- 0.00015579 prot_A0A0A8LAC7 [cytoplasm] + pmet_r_3276 [lipid particle] -> H+ [lipid particle] + palmitate [lipid particle] + diglyceride (1-18:1, 2-16:1) [lipid particle]. TAG lipase (1-18:1, 2-16:1, 3-16:0), lipid particle (No1), encoded by A0A0A8LAC7_9SACH.
- 0.00015579 prot_A0A0A8KYY9 [cytoplasm] + pmet_r_3276 [lipid particle] -> H+ [lipid particle] + palmitate [lipid particle] + diglyceride (1-18:1, 2-16:1) [lipid particle]. TAG lipase (1-18:1, 2-16:1, 3-16:0), lipid particle (No2), encoded by A0A0A8KYY9_9SACH.
- 0.00015579 prot_A0A0A8KZ20 [cytoplasm] + pmet_r_3276 [lipid particle] -> H+ [lipid particle] + palmitate [lipid particle] + diglyceride (1-18:1, 2-16:1) [lipid particle]. TAG lipase (1-18:1, 2-16:1, 3-16:0), lipid particle (No3), encoded by A0A0A8KZ20_9SACH.
- triglyceride (1-18:1, 2-16:1, 3-16:1) + H2O -> pmet_r_3277 in the lipid particle. TAG lipase (1-18:1, 2-16:1, 3-16:1), lipid particle (arm), encoded by A0A0A8LAC7_9SACH or A0A0A8KYY9_9SACH or A0A0A8KZ20_9SACH.
- 0.00015579 prot_A0A0A8LAC7 [cytoplasm] + pmet_r_3277 [lipid particle] -> H+ [lipid particle] + palmitoleate [lipid particle] + diglyceride (1-18:1, 2-16:1) [lipid particle]. TAG lipase (1-18:1, 2-16:1, 3-16:1), lipid particle (No1), encoded by A0A0A8LAC7_9SACH.
- 0.00015579 prot_A0A0A8KYY9 [cytoplasm] + pmet_r_3277 [lipid particle] -> H+ [lipid particle] + palmitoleate [lipid particle] + diglyceride (1-18:1, 2-16:1) [lipid particle]. TAG lipase (1-18:1, 2-16:1, 3-16:1), lipid particle (No2), encoded by A0A0A8KYY9_9SACH.
- 0.00015579 prot_A0A0A8KZ20 [cytoplasm] + pmet_r_3277 [lipid particle] -> H+ [lipid particle] + palmitoleate [lipid particle] + diglyceride (1-18:1, 2-16:1) [lipid particle]. TAG lipase (1-18:1, 2-16:1, 3-16:1), lipid particle (No3), encoded by A0A0A8KZ20_9SACH.
- triglyceride (1-18:1, 2-16:1, 3-18:0) + H2O -> pmet_r_3278 in the lipid particle. TAG lipase (1-18:1, 2-16:1, 3-18:0), lipid particle (arm), encoded by A0A0A8LAC7_9SACH or A0A0A8KYY9_9SACH or A0A0A8KZ20_9SACH.
- 0.00015579 prot_A0A0A8LAC7 [cytoplasm] + pmet_r_3278 [lipid particle] -> H+ [lipid particle] + stearate [lipid particle] + diglyceride (1-18:1, 2-16:1) [lipid particle]. TAG lipase (1-18:1, 2-16:1, 3-18:0), lipid particle (No1), encoded by A0A0A8LAC7_9SACH.
- 0.00015579 prot_A0A0A8KYY9 [cytoplasm] + pmet_r_3278 [lipid particle] -> H+ [lipid particle] + stearate [lipid particle] + diglyceride (1-18:1, 2-16:1) [lipid particle]. TAG lipase (1-18:1, 2-16:1, 3-18:0), lipid particle (No2), encoded by A0A0A8KYY9_9SACH.
- 0.00015579 prot_A0A0A8KZ20 [cytoplasm] + pmet_r_3278 [lipid particle] -> H+ [lipid particle] + stearate [lipid particle] + diglyceride (1-18:1, 2-16:1) [lipid particle]. TAG lipase (1-18:1, 2-16:1, 3-18:0), lipid particle (No3), encoded by A0A0A8KZ20_9SACH.
- triglyceride (1-18:1, 2-16:1, 3-18:1) + H2O -> pmet_r_3279 in the lipid particle. TAG lipase (1-18:1, 2-16:1, 3-18:1), lipid particle (arm), encoded by A0A0A8LAC7_9SACH or A0A0A8KYY9_9SACH or A0A0A8KZ20_9SACH.
- 0.00015579 prot_A0A0A8LAC7 [cytoplasm] + pmet_r_3279 [lipid particle] -> H+ [lipid particle] + oleate [lipid particle] + diglyceride (1-18:1, 2-16:1) [lipid particle]. TAG lipase (1-18:1, 2-16:1, 3-18:1), lipid particle (No1), encoded by A0A0A8LAC7_9SACH.
- 0.00015579 prot_A0A0A8KYY9 [cytoplasm] + pmet_r_3279 [lipid particle] -> H+ [lipid particle] + oleate [lipid particle] + diglyceride (1-18:1, 2-16:1) [lipid particle]. TAG lipase (1-18:1, 2-16:1, 3-18:1), lipid particle (No2), encoded by A0A0A8KYY9_9SACH.
- 0.00015579 prot_A0A0A8KZ20 [cytoplasm] + pmet_r_3279 [lipid particle] -> H+ [lipid particle] + oleate [lipid particle] + diglyceride (1-18:1, 2-16:1) [lipid particle]. TAG lipase (1-18:1, 2-16:1, 3-18:1), lipid particle (No3), encoded by A0A0A8KZ20_9SACH.
- triglyceride (1-16:0, 2-18:1, 3-16:0) + H2O -> pmet_r_3280 in the lipid particle. TAG lipase (1-16:0, 2-18:1, 3-16:0), lipid particle (arm), encoded by A0A0A8LAC7_9SACH or A0A0A8KYY9_9SACH or A0A0A8KZ20_9SACH.
- 0.00015579 prot_A0A0A8LAC7 [cytoplasm] + pmet_r_3280 [lipid particle] -> H+ [lipid particle] + palmitate [lipid particle] + diglyceride (1-16:0, 2-18:1) [lipid particle]. TAG lipase (1-16:0, 2-18:1, 3-16:0), lipid particle (No1), encoded by A0A0A8LAC7_9SACH.
- 0.00015579 prot_A0A0A8KYY9 [cytoplasm] + pmet_r_3280 [lipid particle] -> H+ [lipid particle] + palmitate [lipid particle] + diglyceride (1-16:0, 2-18:1) [lipid particle]. TAG lipase (1-16:0, 2-18:1, 3-16:0), lipid particle (No2), encoded by A0A0A8KYY9_9SACH.
- 0.00015579 prot_A0A0A8KZ20 [cytoplasm] + pmet_r_3280 [lipid particle] -> H+ [lipid particle] + palmitate [lipid particle] + diglyceride (1-16:0, 2-18:1) [lipid particle]. TAG lipase (1-16:0, 2-18:1, 3-16:0), lipid particle (No3), encoded by A0A0A8KZ20_9SACH.
- triglyceride (1-16:0, 2-18:1, 3-16:1) + H2O -> pmet_r_3281 in the lipid particle. TAG lipase (1-16:0, 2-18:1, 3-16:1), lipid particle (arm), encoded by A0A0A8LAC7_9SACH or A0A0A8KYY9_9SACH or A0A0A8KZ20_9SACH.
- 0.00015579 prot_A0A0A8LAC7 [cytoplasm] + pmet_r_3281 [lipid particle] -> H+ [lipid particle] + palmitoleate [lipid particle] + diglyceride (1-16:0, 2-18:1) [lipid particle]. TAG lipase (1-16:0, 2-18:1, 3-16:1), lipid particle (No1), encoded by A0A0A8LAC7_9SACH.
- 0.00015579 prot_A0A0A8KYY9 [cytoplasm] + pmet_r_3281 [lipid particle] -> H+ [lipid particle] + palmitoleate [lipid particle] + diglyceride (1-16:0, 2-18:1) [lipid particle]. TAG lipase (1-16:0, 2-18:1, 3-16:1), lipid particle (No2), encoded by A0A0A8KYY9_9SACH.
- 0.00015579 prot_A0A0A8KZ20 [cytoplasm] + pmet_r_3281 [lipid particle] -> H+ [lipid particle] + palmitoleate [lipid particle] + diglyceride (1-16:0, 2-18:1) [lipid particle]. TAG lipase (1-16:0, 2-18:1, 3-16:1), lipid particle (No3), encoded by A0A0A8KZ20_9SACH.
- triglyceride (1-16:0, 2-18:1, 3-18:0) + H2O -> pmet_r_3282 in the lipid particle. TAG lipase (1-16:0, 2-18:1, 3-18:0), lipid particle (arm), encoded by A0A0A8LAC7_9SACH or A0A0A8KYY9_9SACH or A0A0A8KZ20_9SACH.
- 0.00015579 prot_A0A0A8LAC7 [cytoplasm] + pmet_r_3282 [lipid particle] -> H+ [lipid particle] + stearate [lipid particle] + diglyceride (1-16:0, 2-18:1) [lipid particle]. TAG lipase (1-16:0, 2-18:1, 3-18:0), lipid particle (No1), encoded by A0A0A8LAC7_9SACH.
- 0.00015579 prot_A0A0A8KYY9 [cytoplasm] + pmet_r_3282 [lipid particle] -> H+ [lipid particle] + stearate [lipid particle] + diglyceride (1-16:0, 2-18:1) [lipid particle]. TAG lipase (1-16:0, 2-18:1, 3-18:0), lipid particle (No2), encoded by A0A0A8KYY9_9SACH.
- 0.00015579 prot_A0A0A8KZ20 [cytoplasm] + pmet_r_3282 [lipid particle] -> H+ [lipid particle] + stearate [lipid particle] + diglyceride (1-16:0, 2-18:1) [lipid particle]. TAG lipase (1-16:0, 2-18:1, 3-18:0), lipid particle (No3), encoded by A0A0A8KZ20_9SACH.
- triglyceride (1-16:0, 2-18:1, 3-18:1) + H2O -> pmet_r_3283 in the lipid particle. TAG lipase (1-16:0, 2-18:1, 3-18:1), lipid particle (arm), encoded by A0A0A8LAC7_9SACH or A0A0A8KYY9_9SACH or A0A0A8KZ20_9SACH.
- 0.00015579 prot_A0A0A8LAC7 [cytoplasm] + pmet_r_3283 [lipid particle] -> H+ [lipid particle] + oleate [lipid particle] + diglyceride (1-16:0, 2-18:1) [lipid particle]. TAG lipase (1-16:0, 2-18:1, 3-18:1), lipid particle (No1), encoded by A0A0A8LAC7_9SACH.
- 0.00015579 prot_A0A0A8KYY9 [cytoplasm] + pmet_r_3283 [lipid particle] -> H+ [lipid particle] + oleate [lipid particle] + diglyceride (1-16:0, 2-18:1) [lipid particle]. TAG lipase (1-16:0, 2-18:1, 3-18:1), lipid particle (No2), encoded by A0A0A8KYY9_9SACH.
- 0.00015579 prot_A0A0A8KZ20 [cytoplasm] + pmet_r_3283 [lipid particle] -> H+ [lipid particle] + oleate [lipid particle] + diglyceride (1-16:0, 2-18:1) [lipid particle]. TAG lipase (1-16:0, 2-18:1, 3-18:1), lipid particle (No3), encoded by A0A0A8KZ20_9SACH.
- triglyceride (1-16:1, 2-18:1, 3-16:0) + H2O -> pmet_r_3284 in the lipid particle. TAG lipase (1-16:1, 2-18:1, 3-16:0), lipid particle (arm), encoded by A0A0A8LAC7_9SACH or A0A0A8KYY9_9SACH or A0A0A8KZ20_9SACH.
- 0.00015579 prot_A0A0A8LAC7 [cytoplasm] + pmet_r_3284 [lipid particle] -> H+ [lipid particle] + palmitate [lipid particle] + diglyceride (1-16:1, 2-18:1) [lipid particle]. TAG lipase (1-16:1, 2-18:1, 3-16:0), lipid particle (No1), encoded by A0A0A8LAC7_9SACH.
- 0.00015579 prot_A0A0A8KYY9 [cytoplasm] + pmet_r_3284 [lipid particle] -> H+ [lipid particle] + palmitate [lipid particle] + diglyceride (1-16:1, 2-18:1) [lipid particle]. TAG lipase (1-16:1, 2-18:1, 3-16:0), lipid particle (No2), encoded by A0A0A8KYY9_9SACH.
- 0.00015579 prot_A0A0A8KZ20 [cytoplasm] + pmet_r_3284 [lipid particle] -> H+ [lipid particle] + palmitate [lipid particle] + diglyceride (1-16:1, 2-18:1) [lipid particle]. TAG lipase (1-16:1, 2-18:1, 3-16:0), lipid particle (No3), encoded by A0A0A8KZ20_9SACH.
- triglyceride (1-16:1, 2-18:1, 3-16:1) + H2O -> pmet_r_3285 in the lipid particle. TAG lipase (1-16:1, 2-18:1, 3-16:1), lipid particle (arm), encoded by A0A0A8LAC7_9SACH or A0A0A8KYY9_9SACH or A0A0A8KZ20_9SACH.
- 0.00015579 prot_A0A0A8LAC7 [cytoplasm] + pmet_r_3285 [lipid particle] -> H+ [lipid particle] + palmitoleate [lipid particle] + diglyceride (1-16:1, 2-18:1) [lipid particle]. TAG lipase (1-16:1, 2-18:1, 3-16:1), lipid particle (No1), encoded by A0A0A8LAC7_9SACH.
- 0.00015579 prot_A0A0A8KYY9 [cytoplasm] + pmet_r_3285 [lipid particle] -> H+ [lipid particle] + palmitoleate [lipid particle] + diglyceride (1-16:1, 2-18:1) [lipid particle]. TAG lipase (1-16:1, 2-18:1, 3-16:1), lipid particle (No2), encoded by A0A0A8KYY9_9SACH.
- 0.00015579 prot_A0A0A8KZ20 [cytoplasm] + pmet_r_3285 [lipid particle] -> H+ [lipid particle] + palmitoleate [lipid particle] + diglyceride (1-16:1, 2-18:1) [lipid particle]. TAG lipase (1-16:1, 2-18:1, 3-16:1), lipid particle (No3), encoded by A0A0A8KZ20_9SACH.
- triglyceride (1-16:1, 2-18:1, 3-18:0) + H2O -> pmet_r_3286 in the lipid particle. TAG lipase (1-16:1, 2-18:1, 3-18:0), lipid particle (arm), encoded by A0A0A8LAC7_9SACH or A0A0A8KYY9_9SACH or A0A0A8KZ20_9SACH.
- 0.00015579 prot_A0A0A8LAC7 [cytoplasm] + pmet_r_3286 [lipid particle] -> H+ [lipid particle] + stearate [lipid particle] + diglyceride (1-16:1, 2-18:1) [lipid particle]. TAG lipase (1-16:1, 2-18:1, 3-18:0), lipid particle (No1), encoded by A0A0A8LAC7_9SACH.
- 0.00015579 prot_A0A0A8KYY9 [cytoplasm] + pmet_r_3286 [lipid particle] -> H+ [lipid particle] + stearate [lipid particle] + diglyceride (1-16:1, 2-18:1) [lipid particle]. TAG lipase (1-16:1, 2-18:1, 3-18:0), lipid particle (No2), encoded by A0A0A8KYY9_9SACH.
- 0.00015579 prot_A0A0A8KZ20 [cytoplasm] + pmet_r_3286 [lipid particle] -> H+ [lipid particle] + stearate [lipid particle] + diglyceride (1-16:1, 2-18:1) [lipid particle]. TAG lipase (1-16:1, 2-18:1, 3-18:0), lipid particle (No3), encoded by A0A0A8KZ20_9SACH.
- triglyceride (1-16:1, 2-18:1, 3-18:1) + H2O -> pmet_r_3287 in the lipid particle. TAG lipase (1-16:1, 2-18:1, 3-18:1), lipid particle (arm), encoded by A0A0A8LAC7_9SACH or A0A0A8KYY9_9SACH or A0A0A8KZ20_9SACH.
- 0.00015579 prot_A0A0A8LAC7 [cytoplasm] + pmet_r_3287 [lipid particle] -> H+ [lipid particle] + oleate [lipid particle] + diglyceride (1-16:1, 2-18:1) [lipid particle]. TAG lipase (1-16:1, 2-18:1, 3-18:1), lipid particle (No1), encoded by A0A0A8LAC7_9SACH.
- 0.00015579 prot_A0A0A8KYY9 [cytoplasm] + pmet_r_3287 [lipid particle] -> H+ [lipid particle] + oleate [lipid particle] + diglyceride (1-16:1, 2-18:1) [lipid particle]. TAG lipase (1-16:1, 2-18:1, 3-18:1), lipid particle (No2), encoded by A0A0A8KYY9_9SACH.
- 0.00015579 prot_A0A0A8KZ20 [cytoplasm] + pmet_r_3287 [lipid particle] -> H+ [lipid particle] + oleate [lipid particle] + diglyceride (1-16:1, 2-18:1) [lipid particle]. TAG lipase (1-16:1, 2-18:1, 3-18:1), lipid particle (No3), encoded by A0A0A8KZ20_9SACH.
- triglyceride (1-18:0, 2-18:1, 3-16:0) + H2O -> pmet_r_3288 in the lipid particle. TAG lipase (1-18:0, 2-18:1, 3-16:0), lipid particle (arm), encoded by A0A0A8LAC7_9SACH or A0A0A8KYY9_9SACH or A0A0A8KZ20_9SACH.
- 0.00015579 prot_A0A0A8LAC7 [cytoplasm] + pmet_r_3288 [lipid particle] -> H+ [lipid particle] + palmitate [lipid particle] + diglyceride (1-18:0, 2-18:1) [lipid particle]. TAG lipase (1-18:0, 2-18:1, 3-16:0), lipid particle (No1), encoded by A0A0A8LAC7_9SACH.
- 0.00015579 prot_A0A0A8KYY9 [cytoplasm] + pmet_r_3288 [lipid particle] -> H+ [lipid particle] + palmitate [lipid particle] + diglyceride (1-18:0, 2-18:1) [lipid particle]. TAG lipase (1-18:0, 2-18:1, 3-16:0), lipid particle (No2), encoded by A0A0A8KYY9_9SACH.
- 0.00015579 prot_A0A0A8KZ20 [cytoplasm] + pmet_r_3288 [lipid particle] -> H+ [lipid particle] + palmitate [lipid particle] + diglyceride (1-18:0, 2-18:1) [lipid particle]. TAG lipase (1-18:0, 2-18:1, 3-16:0), lipid particle (No3), encoded by A0A0A8KZ20_9SACH.
- triglyceride (1-18:0, 2-18:1, 3-16:1) + H2O -> pmet_r_3289 in the lipid particle. TAG lipase (1-18:0, 2-18:1, 3-16:1), lipid particle (arm), encoded by A0A0A8LAC7_9SACH or A0A0A8KYY9_9SACH or A0A0A8KZ20_9SACH.
- 0.00015579 prot_A0A0A8LAC7 [cytoplasm] + pmet_r_3289 [lipid particle] -> H+ [lipid particle] + palmitoleate [lipid particle] + diglyceride (1-18:0, 2-18:1) [lipid particle]. TAG lipase (1-18:0, 2-18:1, 3-16:1), lipid particle (No1), encoded by A0A0A8LAC7_9SACH.
- 0.00015579 prot_A0A0A8KYY9 [cytoplasm] + pmet_r_3289 [lipid particle] -> H+ [lipid particle] + palmitoleate [lipid particle] + diglyceride (1-18:0, 2-18:1) [lipid particle]. TAG lipase (1-18:0, 2-18:1, 3-16:1), lipid particle (No2), encoded by A0A0A8KYY9_9SACH.
- 0.00015579 prot_A0A0A8KZ20 [cytoplasm] + pmet_r_3289 [lipid particle] -> H+ [lipid particle] + palmitoleate [lipid particle] + diglyceride (1-18:0, 2-18:1) [lipid particle]. TAG lipase (1-18:0, 2-18:1, 3-16:1), lipid particle (No3), encoded by A0A0A8KZ20_9SACH.
- triglyceride (1-18:0, 2-18:1, 3-18:0) + H2O -> pmet_r_3290 in the lipid particle. TAG lipase (1-18:0, 2-18:1, 3-18:0), lipid particle (arm), encoded by A0A0A8LAC7_9SACH or A0A0A8KYY9_9SACH or A0A0A8KZ20_9SACH.
- 0.00015579 prot_A0A0A8LAC7 [cytoplasm] + pmet_r_3290 [lipid particle] -> H+ [lipid particle] + stearate [lipid particle] + diglyceride (1-18:0, 2-18:1) [lipid particle]. TAG lipase (1-18:0, 2-18:1, 3-18:0), lipid particle (No1), encoded by A0A0A8LAC7_9SACH.
- 0.00015579 prot_A0A0A8KYY9 [cytoplasm] + pmet_r_3290 [lipid particle] -> H+ [lipid particle] + stearate [lipid particle] + diglyceride (1-18:0, 2-18:1) [lipid particle]. TAG lipase (1-18:0, 2-18:1, 3-18:0), lipid particle (No2), encoded by A0A0A8KYY9_9SACH.
- 0.00015579 prot_A0A0A8KZ20 [cytoplasm] + pmet_r_3290 [lipid particle] -> H+ [lipid particle] + stearate [lipid particle] + diglyceride (1-18:0, 2-18:1) [lipid particle]. TAG lipase (1-18:0, 2-18:1, 3-18:0), lipid particle (No3), encoded by A0A0A8KZ20_9SACH.
- triglyceride (1-18:0, 2-18:1, 3-18:1) + H2O -> pmet_r_3291 in the lipid particle. TAG lipase (1-18:0, 2-18:1, 3-18:1), lipid particle (arm), encoded by A0A0A8LAC7_9SACH or A0A0A8KYY9_9SACH or A0A0A8KZ20_9SACH.
- 0.00015579 prot_A0A0A8LAC7 [cytoplasm] + pmet_r_3291 [lipid particle] -> H+ [lipid particle] + oleate [lipid particle] + diglyceride (1-18:0, 2-18:1) [lipid particle]. TAG lipase (1-18:0, 2-18:1, 3-18:1), lipid particle (No1), encoded by A0A0A8LAC7_9SACH.
- 0.00015579 prot_A0A0A8KYY9 [cytoplasm] + pmet_r_3291 [lipid particle] -> H+ [lipid particle] + oleate [lipid particle] + diglyceride (1-18:0, 2-18:1) [lipid particle]. TAG lipase (1-18:0, 2-18:1, 3-18:1), lipid particle (No2), encoded by A0A0A8KYY9_9SACH.
- 0.00015579 prot_A0A0A8KZ20 [cytoplasm] + pmet_r_3291 [lipid particle] -> H+ [lipid particle] + oleate [lipid particle] + diglyceride (1-18:0, 2-18:1) [lipid particle]. TAG lipase (1-18:0, 2-18:1, 3-18:1), lipid particle (No3), encoded by A0A0A8KZ20_9SACH.
- triglyceride (1-18:1, 2-18:1, 3-16:0) + H2O -> pmet_r_3292 in the lipid particle. TAG lipase (1-18:1, 2-18:1, 3-16:0), lipid particle (arm), encoded by A0A0A8LAC7_9SACH or A0A0A8KYY9_9SACH or A0A0A8KZ20_9SACH.
- 0.00015579 prot_A0A0A8LAC7 [cytoplasm] + pmet_r_3292 [lipid particle] -> H+ [lipid particle] + palmitate [lipid particle] + diglyceride (1-18:1, 2-18:1) [lipid particle]. TAG lipase (1-18:1, 2-18:1, 3-16:0), lipid particle (No1), encoded by A0A0A8LAC7_9SACH.
- 0.00015579 prot_A0A0A8KYY9 [cytoplasm] + pmet_r_3292 [lipid particle] -> H+ [lipid particle] + palmitate [lipid particle] + diglyceride (1-18:1, 2-18:1) [lipid particle]. TAG lipase (1-18:1, 2-18:1, 3-16:0), lipid particle (No2), encoded by A0A0A8KYY9_9SACH.
- 0.00015579 prot_A0A0A8KZ20 [cytoplasm] + pmet_r_3292 [lipid particle] -> H+ [lipid particle] + palmitate [lipid particle] + diglyceride (1-18:1, 2-18:1) [lipid particle]. TAG lipase (1-18:1, 2-18:1, 3-16:0), lipid particle (No3), encoded by A0A0A8KZ20_9SACH.
- triglyceride (1-18:1, 2-18:1, 3-16:1) + H2O -> pmet_r_3293 in the lipid particle. TAG lipase (1-18:1, 2-18:1, 3-16:1), lipid particle (arm), encoded by A0A0A8LAC7_9SACH or A0A0A8KYY9_9SACH or A0A0A8KZ20_9SACH.
- 0.00015579 prot_A0A0A8LAC7 [cytoplasm] + pmet_r_3293 [lipid particle] -> H+ [lipid particle] + palmitoleate [lipid particle] + diglyceride (1-18:1, 2-18:1) [lipid particle]. TAG lipase (1-18:1, 2-18:1, 3-16:1), lipid particle (No1), encoded by A0A0A8LAC7_9SACH.
- 0.00015579 prot_A0A0A8KYY9 [cytoplasm] + pmet_r_3293 [lipid particle] -> H+ [lipid particle] + palmitoleate [lipid particle] + diglyceride (1-18:1, 2-18:1) [lipid particle]. TAG lipase (1-18:1, 2-18:1, 3-16:1), lipid particle (No2), encoded by A0A0A8KYY9_9SACH.
- 0.00015579 prot_A0A0A8KZ20 [cytoplasm] + pmet_r_3293 [lipid particle] -> H+ [lipid particle] + palmitoleate [lipid particle] + diglyceride (1-18:1, 2-18:1) [lipid particle]. TAG lipase (1-18:1, 2-18:1, 3-16:1), lipid particle (No3), encoded by A0A0A8KZ20_9SACH.
- triglyceride (1-18:1, 2-18:1, 3-18:0) + H2O -> pmet_r_3294 in the lipid particle. TAG lipase (1-18:1, 2-18:1, 3-18:0), lipid particle (arm), encoded by A0A0A8LAC7_9SACH or A0A0A8KYY9_9SACH or A0A0A8KZ20_9SACH.
- 0.00015579 prot_A0A0A8LAC7 [cytoplasm] + pmet_r_3294 [lipid particle] -> H+ [lipid particle] + stearate [lipid particle] + diglyceride (1-18:1, 2-18:1) [lipid particle]. TAG lipase (1-18:1, 2-18:1, 3-18:0), lipid particle (No1), encoded by A0A0A8LAC7_9SACH.
- 0.00015579 prot_A0A0A8KYY9 [cytoplasm] + pmet_r_3294 [lipid particle] -> H+ [lipid particle] + stearate [lipid particle] + diglyceride (1-18:1, 2-18:1) [lipid particle]. TAG lipase (1-18:1, 2-18:1, 3-18:0), lipid particle (No2), encoded by A0A0A8KYY9_9SACH.
- 0.00015579 prot_A0A0A8KZ20 [cytoplasm] + pmet_r_3294 [lipid particle] -> H+ [lipid particle] + stearate [lipid particle] + diglyceride (1-18:1, 2-18:1) [lipid particle]. TAG lipase (1-18:1, 2-18:1, 3-18:0), lipid particle (No3), encoded by A0A0A8KZ20_9SACH.
- triglyceride (1-18:1, 2-18:1, 3-18:1) + H2O -> pmet_r_3295 in the lipid particle. TAG lipase (1-18:1, 2-18:1, 3-18:1), lipid particle (arm), encoded by A0A0A8LAC7_9SACH or A0A0A8KYY9_9SACH or A0A0A8KZ20_9SACH.
- 0.00015579 prot_A0A0A8LAC7 [cytoplasm] + pmet_r_3295 [lipid particle] -> H+ [lipid particle] + oleate [lipid particle] + diglyceride (1-18:1, 2-18:1) [lipid particle]. TAG lipase (1-18:1, 2-18:1, 3-18:1), lipid particle (No1), encoded by A0A0A8LAC7_9SACH.
- 0.00015579 prot_A0A0A8KYY9 [cytoplasm] + pmet_r_3295 [lipid particle] -> H+ [lipid particle] + oleate [lipid particle] + diglyceride (1-18:1, 2-18:1) [lipid particle]. TAG lipase (1-18:1, 2-18:1, 3-18:1), lipid particle (No2), encoded by A0A0A8KYY9_9SACH.
- 0.00015579 prot_A0A0A8KZ20 [cytoplasm] + pmet_r_3295 [lipid particle] -> H+ [lipid particle] + oleate [lipid particle] + diglyceride (1-18:1, 2-18:1) [lipid particle]. TAG lipase (1-18:1, 2-18:1, 3-18:1), lipid particle (No3), encoded by A0A0A8KZ20_9SACH.
- H2O [lipid particle] + phosphatidylcholine (1-16:0, 2-16:1) [lipid particle] + 0.00015579 prot_A0A0A8KYY9 [cytoplasm] -> H+ [lipid particle] + palmitoleate [lipid particle] + 1-acylglycerophosphocholine (16:0) [lipid particle]. PC phospholipase A2 (1-16:0, 2-16:1), lipid particle (No1), encoded by A0A0A8KYY9_9SACH.
- H2O [lipid particle] + phosphatidylcholine (1-16:1, 2-16:1) [lipid particle] + 0.00015579 prot_A0A0A8KYY9 [cytoplasm] -> H+ [lipid particle] + palmitoleate [lipid particle] + 1-acylglycerophosphocholine (16:1) [lipid particle]. PC phospholipase A2 (1-16:1, 2-16:1), lipid particle (No1), encoded by A0A0A8KYY9_9SACH.
- H2O [lipid particle] + phosphatidylcholine (1-18:0, 2-16:1) [lipid particle] + 0.00015579 prot_A0A0A8KYY9 [cytoplasm] -> H+ [lipid particle] + palmitoleate [lipid particle] + 1-acylglycerophosphocholine (18:0) [lipid particle]. PC phospholipase A2 (1-18:0, 2-16:1), lipid particle (No1), encoded by A0A0A8KYY9_9SACH.
- H2O [lipid particle] + phosphatidylcholine (1-18:1, 2-16:1) [lipid particle] + 0.00015579 prot_A0A0A8KYY9 [cytoplasm] -> H+ [lipid particle] + palmitoleate [lipid particle] + 1-acylglycerophosphocholine (18:1) [lipid particle]. PC phospholipase A2 (1-18:1, 2-16:1), lipid particle (No1), encoded by A0A0A8KYY9_9SACH.
- H2O [lipid particle] + phosphatidylcholine (1-16:0, 2-18:1) [lipid particle] + 0.00015579 prot_A0A0A8KYY9 [cytoplasm] -> H+ [lipid particle] + oleate [lipid particle] + 1-acylglycerophosphocholine (16:0) [lipid particle]. PC phospholipase A2 (1-16:0, 2-18:1), lipid particle (No1), encoded by A0A0A8KYY9_9SACH.
- H2O [lipid particle] + phosphatidylcholine (1-16:1, 2-18:1) [lipid particle] + 0.00015579 prot_A0A0A8KYY9 [cytoplasm] -> H+ [lipid particle] + oleate [lipid particle] + 1-acylglycerophosphocholine (16:1) [lipid particle]. PC phospholipase A2 (1-16:1, 2-18:1), lipid particle (No1), encoded by A0A0A8KYY9_9SACH.
- H2O [lipid particle] + phosphatidylcholine (1-18:0, 2-18:1) [lipid particle] + 0.00015579 prot_A0A0A8KYY9 [cytoplasm] -> H+ [lipid particle] + oleate [lipid particle] + 1-acylglycerophosphocholine (18:0) [lipid particle]. PC phospholipase A2 (1-18:0, 2-18:1), lipid particle (No1), encoded by A0A0A8KYY9_9SACH.
- H2O [lipid particle] + phosphatidylcholine (1-18:1, 2-18:1) [lipid particle] + 0.00015579 prot_A0A0A8KYY9 [cytoplasm] -> H+ [lipid particle] + oleate [lipid particle] + 1-acylglycerophosphocholine (18:1) [lipid particle]. PC phospholipase A2 (1-18:1, 2-18:1), lipid particle (No1), encoded by A0A0A8KYY9_9SACH.
- H2O [lipid particle] + phosphatidylethanolamine (1-16:0, 2-16:1) [lipid particle] + 0.00015579 prot_A0A0A8KYY9 [cytoplasm] -> H+ [lipid particle] + palmitoleate [lipid particle] + 1-acylglycerophosphoethanolamine (16:0) [lipid particle]. PE phospholipase A2 (1-16:0, 2-16:1), lipid particle (No1), encoded by A0A0A8KYY9_9SACH.
- H2O [lipid particle] + phosphatidylethanolamine (1-16:1, 2-16:1) [lipid particle] + 0.00015579 prot_A0A0A8KYY9 [cytoplasm] -> H+ [lipid particle] + palmitoleate [lipid particle] + 1-acylglycerophosphoethanolamine (16:1) [lipid particle]. PE phospholipase A2 (1-16:1, 2-16:1), lipid particle (No1), encoded by A0A0A8KYY9_9SACH.
- H2O [lipid particle] + phosphatidylethanolamine (1-18:0, 2-16:1) [lipid particle] + 0.00015579 prot_A0A0A8KYY9 [cytoplasm] -> H+ [lipid particle] + palmitoleate [lipid particle] + 1-acylglycerophosphoethanolamine (18:0) [lipid particle]. PE phospholipase A2 (1-18:0, 2-16:1), lipid particle (No1), encoded by A0A0A8KYY9_9SACH.
- H2O [lipid particle] + phosphatidylethanolamine (1-18:1, 2-16:1) [lipid particle] + 0.00015579 prot_A0A0A8KYY9 [cytoplasm] -> H+ [lipid particle] + palmitoleate [lipid particle] + 1-acylglycerophosphoethanolamine (18:1) [lipid particle]. PE phospholipase A2 (1-18:1, 2-16:1), lipid particle (No1), encoded by A0A0A8KYY9_9SACH.

Subsystem: Biosynthesis of secondary metabolites